ecModel_batch (SysBioChalmers/EnzymeConstrained_humanModels): Eicosanoid metabolism
Organism: Homo sapiens
100 reactions and 18 genes.

reaction | equation | compartment | EC | gene rule | PMID
RE3434C: Leukotriene-B4 20-Monooxygenase | 10,11-dihydro-12-epi-LTB4 + H+ + NADPH + O2 => 20-OH-10,11-dihydro-LTB4 + H2O + NADP+ | cytosol | 1.14.13.30 | - | -
HMR_8557No1: (No1) | arachidonate [cytosol] + H+ [cytosol] + NADPH [cytosol] + 2 O2 [cytosol] + 5.2659e-08 prot_P23219 [extracellular] => H2O [cytosol] + NADP+ [cytosol] + prostaglandin H2 [cytosol] | several | - | PTGS1 | -
HMR_8558No1: (No1) | arachidonate [endoplasmic reticulum] + H+ [endoplasmic reticulum] + NADPH [endoplasmic reticulum] + 2 O2 [endoplasmic reticulum] + 5.2659e-08 prot_P23219 [extracellular] => H2O [endoplasmic reticulum] + NADP+ [endoplasmic reticulum] + prostaglandin H2 [endoplasmic reticulum] | several | - | PTGS1 | -
arm_HMR_8560_REV: (reversible) (arm) | prostaglandin H2 => pmet_HMR_8560_REV | endoplasmic reticulum | - | PTGES3 or PTGES2 or PTGES | -
HMR_8560_REVNo1: (reversible) (No1) | 5.5556e-06 prot_Q15185 [extracellular] + pmet_HMR_8560_REV [endoplasmic reticulum] => prostaglandin E2 [endoplasmic reticulum] | several | - | PTGES3 | -
arm_HMR_8560: (arm) | prostaglandin E2 => pmet_HMR_8560 | endoplasmic reticulum | - | PTGES3 or PTGES2 or PTGES | -
HMR_8560No1: (No1) | 3.7037e-06 prot_Q15185 [extracellular] + pmet_HMR_8560 [endoplasmic reticulum] => prostaglandin H2 [endoplasmic reticulum] | several | - | PTGES3 | -
HMR_8560No2: (No2) | 3.7037e-06 prot_Q9H7Z7 [extracellular] + pmet_HMR_8560 [endoplasmic reticulum] => prostaglandin H2 [endoplasmic reticulum] | several | - | PTGES2 | -
HMR_8560No3: (No3) | 3.7037e-06 prot_O14684 [extracellular] + pmet_HMR_8560 [endoplasmic reticulum] => prostaglandin H2 [endoplasmic reticulum] | several | - | PTGES | -
HMR_8560_REVNo2: (reversible) (No2) | 5.5556e-06 prot_Q9H7Z7 [extracellular] + pmet_HMR_8560_REV [endoplasmic reticulum] => prostaglandin E2 [endoplasmic reticulum] | several | - | PTGES2 | -
HMR_8560_REVNo3: (reversible) (No3) | 5.5556e-06 prot_O14684 [extracellular] + pmet_HMR_8560_REV [endoplasmic reticulum] => prostaglandin E2 [endoplasmic reticulum] | several | - | PTGES | -
arm_RE3580X: Acyl Coenzyme A Oxidase (arm) | O2 + omega-COOH-dinor-LTE4-CoA => pmet_RE3580X | peroxisome | - | ACAA1 or ACOX3 or ACOX1 or ACOX2 | -
RE3580XNo1: Acyl Coenzyme A Oxidase (No1) | 1.8769e-05 prot_P09110 [extracellular] + pmet_RE3580X [peroxisome] => 18-COOH-(16E)-dinor-LTE5-CoA [peroxisome] + H2O2 [peroxisome] | several | - | ACAA1 | -
RE3580XNo2: Acyl Coenzyme A Oxidase (No2) | 12.8601 prot_O15254 [extracellular] + pmet_RE3580X [peroxisome] => 18-COOH-(16E)-dinor-LTE5-CoA [peroxisome] + H2O2 [peroxisome] | several | - | ACOX3 | -
RE3580XNo3: Acyl Coenzyme A Oxidase (No3) | 12.8601 prot_Q15067 [extracellular] + pmet_RE3580X [peroxisome] => 18-COOH-(16E)-dinor-LTE5-CoA [peroxisome] + H2O2 [peroxisome] | several | - | ACOX1 | -
RE3580XNo4: Acyl Coenzyme A Oxidase (No4) | 6.797e-06 prot_Q99424 [extracellular] + pmet_RE3580X [peroxisome] => 18-COOH-(16E)-dinor-LTE5-CoA [peroxisome] + H2O2 [peroxisome] | several | - | ACOX2 | -
HMR_8552 | H2O + LTD4 => glycine + leukotriene E4 | cytosol | - | - | -
HMR_8552_REV: (reversible) | glycine + leukotriene E4 => H2O + LTD4 | cytosol | - | - | -
arm_HMR_8546: (arm) | (13E)-11alpha-hydroxy-9,15-dioxoprost-13-enoate + H+ + NADPH => pmet_HMR_8546 | cytosol | - | DHRS4 or CBR1 or CBR3 | -
HMR_8546No1: (No1) | 1.5518e-06 prot_Q9BTZ2 [extracellular] + pmet_HMR_8546 [cytosol] => NADP+ [cytosol] + prostaglandin E1 [cytosol] | several | - | DHRS4 | -
arm_HMR_8546_REV: (reversible) (arm) | NADP+ + prostaglandin E1 => pmet_HMR_8546_REV | cytosol | - | DHRS4 or CBR1 or CBR3 | -
HMR_8546_REVNo1: (reversible) (No1) | 1.1431e-06 prot_Q9BTZ2 [extracellular] + pmet_HMR_8546_REV [cytosol] => (13E)-11alpha-hydroxy-9,15-dioxoprost-13-enoate [cytosol] + H+ [cytosol] + NADPH [cytosol] | several | - | DHRS4 | -
HMR_8546_REVNo2: (reversible) (No2) | 1.1431e-06 prot_P16152 [extracellular] + pmet_HMR_8546_REV [cytosol] => (13E)-11alpha-hydroxy-9,15-dioxoprost-13-enoate [cytosol] + H+ [cytosol] + NADPH [cytosol] | several | - | CBR1 | -
HMR_8546_REVNo3: (reversible) (No3) | 1.1431e-06 prot_O75828 [extracellular] + pmet_HMR_8546_REV [cytosol] => (13E)-11alpha-hydroxy-9,15-dioxoprost-13-enoate [cytosol] + H+ [cytosol] + NADPH [cytosol] | several | - | CBR3 | -
HMR_8546No2: (No2) | 1.5518e-06 prot_P16152 [extracellular] + pmet_HMR_8546 [cytosol] => NADP+ [cytosol] + prostaglandin E1 [cytosol] | several | - | CBR1 | -
HMR_8546No3: (No3) | 1.5518e-06 prot_O75828 [extracellular] + pmet_HMR_8546 [cytosol] => NADP+ [cytosol] + prostaglandin E1 [cytosol] | several | - | CBR3 | -
arm_HMR_8548: (arm) | H2O + leukotriene C4 => pmet_HMR_8548 | endoplasmic reticulum | - | GGT1 or GGT7 | -
HMR_8548No1: (No1) | 2.4155e-07 prot_P19440 [extracellular] + pmet_HMR_8548 [endoplasmic reticulum] => glutamate [endoplasmic reticulum] + LTD4 [endoplasmic reticulum] | several | - | GGT1 | -
arm_HMR_8548_REV: (reversible) (arm) | glutamate + LTD4 => pmet_HMR_8548_REV | endoplasmic reticulum | - | GGT1 or GGT7 | -
HMR_8548_REVNo1: (reversible) (No1) | 2.4155e-07 prot_P19440 [extracellular] + pmet_HMR_8548_REV [endoplasmic reticulum] => H2O [endoplasmic reticulum] + leukotriene C4 [endoplasmic reticulum] | several | - | GGT1 | -
HMR_8548_REVNo2: (reversible) (No2) | 2.4155e-07 prot_Q9UJ14 [extracellular] + pmet_HMR_8548_REV [endoplasmic reticulum] => H2O [endoplasmic reticulum] + leukotriene C4 [endoplasmic reticulum] | several | - | GGT7 | -
HMR_8548No2: (No2) | 2.4155e-07 prot_Q9UJ14 [extracellular] + pmet_HMR_8548 [endoplasmic reticulum] => glutamate [endoplasmic reticulum] + LTD4 [endoplasmic reticulum] | several | - | GGT7 | -
arm_RE3335M: Long-Chain-Fatty-Acid- Coenzyme A Ligase (arm) | 6,7-dihydro-5-oxo-12-epi-LTB4 + ATP + CoA => pmet_RE3335M | mitochondria | - | ACSL4 or ACSL3 or ACSL1 or ACSL5 | -
RE3335MNo1: Long-Chain-Fatty-Acid- Coenzyme A Ligase (No1) | 0.0095785 prot_O60488 [extracellular] + pmet_RE3335M [mitochondria] => 5-oxo-12(R)-hydroxy-eicosa-(8E,10E,14Z)-trienoyl-CoA [mitochondria] + AMP [mitochondria] + PPi [mitochondria] | several | - | ACSL4 | -
arm_RE3335M_REV: Long-Chain-Fatty-Acid- Coenzyme A Ligase (reversible) (arm) | 5-oxo-12(R)-hydroxy-eicosa-(8E,10E,14Z)-trienoyl-CoA + AMP + PPi => pmet_RE3335M_REV | mitochondria | - | ACSL4 or ACSL3 or ACSL1 or ACSL5 | -
RE3335M_REVNo1: Long-Chain-Fatty-Acid- Coenzyme A Ligase (reversible) (No1) | 0.00023148 prot_O60488 [extracellular] + pmet_RE3335M_REV [mitochondria] => 6,7-dihydro-5-oxo-12-epi-LTB4 [mitochondria] + ATP [mitochondria] + CoA [mitochondria] | several | - | ACSL4 | -
RE3335M_REVNo2: Long-Chain-Fatty-Acid- Coenzyme A Ligase (reversible) (No2) | 0.00023148 prot_O95573 [extracellular] + pmet_RE3335M_REV [mitochondria] => 6,7-dihydro-5-oxo-12-epi-LTB4 [mitochondria] + ATP [mitochondria] + CoA [mitochondria] | several | - | ACSL3 | -
RE3335M_REVNo3: Long-Chain-Fatty-Acid- Coenzyme A Ligase (reversible) (No3) | 0.00023148 prot_P33121 [extracellular] + pmet_RE3335M_REV [mitochondria] => 6,7-dihydro-5-oxo-12-epi-LTB4 [mitochondria] + ATP [mitochondria] + CoA [mitochondria] | several | - | ACSL1 | -
RE3335M_REVNo4: Long-Chain-Fatty-Acid- Coenzyme A Ligase (reversible) (No4) | 0.00023148 prot_Q9ULC5 [extracellular] + pmet_RE3335M_REV [mitochondria] => 6,7-dihydro-5-oxo-12-epi-LTB4 [mitochondria] + ATP [mitochondria] + CoA [mitochondria] | several | - | ACSL5 | -
RE3335MNo2: Long-Chain-Fatty-Acid- Coenzyme A Ligase (No2) | 0.0095785 prot_O95573 [extracellular] + pmet_RE3335M [mitochondria] => 5-oxo-12(R)-hydroxy-eicosa-(8E,10E,14Z)-trienoyl-CoA [mitochondria] + AMP [mitochondria] + PPi [mitochondria] | several | - | ACSL3 | -
RE3335MNo3: Long-Chain-Fatty-Acid- Coenzyme A Ligase (No3) | 0.0095785 prot_P33121 [extracellular] + pmet_RE3335M [mitochondria] => 5-oxo-12(R)-hydroxy-eicosa-(8E,10E,14Z)-trienoyl-CoA [mitochondria] + AMP [mitochondria] + PPi [mitochondria] | several | - | ACSL1 | -
RE3335MNo4: Long-Chain-Fatty-Acid- Coenzyme A Ligase (No4) | 0.0095785 prot_Q9ULC5 [extracellular] + pmet_RE3335M [mitochondria] => 5-oxo-12(R)-hydroxy-eicosa-(8E,10E,14Z)-trienoyl-CoA [mitochondria] + AMP [mitochondria] + PPi [mitochondria] | several | - | ACSL5 | -
arm_RE3335R: Long-Chain-Fatty-Acid- Coenzyme A Ligase (arm) | 6,7-dihydro-5-oxo-12-epi-LTB4 + ATP + CoA => pmet_RE3335R | endoplasmic reticulum | - | ACSL4 or ACSL3 or SLC27A2 or ACSL1 or ACSL5 | -
RE3335RNo1: Long-Chain-Fatty-Acid- Coenzyme A Ligase (No1) | 0.0095785 prot_O60488 [extracellular] + pmet_RE3335R [endoplasmic reticulum] => 5-oxo-12(R)-hydroxy-eicosa-(8E,10E,14Z)-trienoyl-CoA [endoplasmic reticulum] + AMP [endoplasmic reticulum] + PPi [endoplasmic reticulum] | several | - | ACSL4 | -
arm_RE3335R_REV: Long-Chain-Fatty-Acid- Coenzyme A Ligase (reversible) (arm) | 5-oxo-12(R)-hydroxy-eicosa-(8E,10E,14Z)-trienoyl-CoA + AMP + PPi => pmet_RE3335R_REV | endoplasmic reticulum | - | ACSL4 or ACSL3 or SLC27A2 or ACSL1 or ACSL5 | -
RE3335R_REVNo1: Long-Chain-Fatty-Acid- Coenzyme A Ligase (reversible) (No1) | 0.00023148 prot_O60488 [extracellular] + pmet_RE3335R_REV [endoplasmic reticulum] => 6,7-dihydro-5-oxo-12-epi-LTB4 [endoplasmic reticulum] + ATP [endoplasmic reticulum] + CoA [endoplasmic reticulum] | several | - | ACSL4 | -
RE3335R_REVNo2: Long-Chain-Fatty-Acid- Coenzyme A Ligase (reversible) (No2) | 0.00023148 prot_O95573 [extracellular] + pmet_RE3335R_REV [endoplasmic reticulum] => 6,7-dihydro-5-oxo-12-epi-LTB4 [endoplasmic reticulum] + ATP [endoplasmic reticulum] + CoA [endoplasmic reticulum] | several | - | ACSL3 | -
RE3335R_REVNo3: Long-Chain-Fatty-Acid- Coenzyme A Ligase (reversible) (No3) | 0.00023148 prot_O14975 [extracellular] + pmet_RE3335R_REV [endoplasmic reticulum] => 6,7-dihydro-5-oxo-12-epi-LTB4 [endoplasmic reticulum] + ATP [endoplasmic reticulum] + CoA [endoplasmic reticulum] | several | - | SLC27A2 | -
RE3335R_REVNo4: Long-Chain-Fatty-Acid- Coenzyme A Ligase (reversible) (No4) | 0.00023148 prot_P33121 [extracellular] + pmet_RE3335R_REV [endoplasmic reticulum] => 6,7-dihydro-5-oxo-12-epi-LTB4 [endoplasmic reticulum] + ATP [endoplasmic reticulum] + CoA [endoplasmic reticulum] | several | - | ACSL1 | -
RE3335R_REVNo5: Long-Chain-Fatty-Acid- Coenzyme A Ligase (reversible) (No5) | 0.00023148 prot_Q9ULC5 [extracellular] + pmet_RE3335R_REV [endoplasmic reticulum] => 6,7-dihydro-5-oxo-12-epi-LTB4 [endoplasmic reticulum] + ATP [endoplasmic reticulum] + CoA [endoplasmic reticulum] | several | - | ACSL5 | -
RE3335RNo2: Long-Chain-Fatty-Acid- Coenzyme A Ligase (No2) | 0.0095785 prot_O95573 [extracellular] + pmet_RE3335R [endoplasmic reticulum] => 5-oxo-12(R)-hydroxy-eicosa-(8E,10E,14Z)-trienoyl-CoA [endoplasmic reticulum] + AMP [endoplasmic reticulum] + PPi [endoplasmic reticulum] | several | - | ACSL3 | -
RE3335RNo3: Long-Chain-Fatty-Acid- Coenzyme A Ligase (No3) | 0.0095785 prot_O14975 [extracellular] + pmet_RE3335R [endoplasmic reticulum] => 5-oxo-12(R)-hydroxy-eicosa-(8E,10E,14Z)-trienoyl-CoA [endoplasmic reticulum] + AMP [endoplasmic reticulum] + PPi [endoplasmic reticulum] | several | - | SLC27A2 | -
RE3335RNo4: Long-Chain-Fatty-Acid- Coenzyme A Ligase (No4) | 0.0095785 prot_P33121 [extracellular] + pmet_RE3335R [endoplasmic reticulum] => 5-oxo-12(R)-hydroxy-eicosa-(8E,10E,14Z)-trienoyl-CoA [endoplasmic reticulum] + AMP [endoplasmic reticulum] + PPi [endoplasmic reticulum] | several | - | ACSL1 | -
RE3335RNo5: Long-Chain-Fatty-Acid- Coenzyme A Ligase (No5) | 0.0095785 prot_Q9ULC5 [extracellular] + pmet_RE3335R [endoplasmic reticulum] => 5-oxo-12(R)-hydroxy-eicosa-(8E,10E,14Z)-trienoyl-CoA [endoplasmic reticulum] + AMP [endoplasmic reticulum] + PPi [endoplasmic reticulum] | several | - | ACSL5 | -
arm_RE3335X: Long-Chain-Fatty-Acid- Coenzyme A Ligase (arm) | 6,7-dihydro-5-oxo-12-epi-LTB4 + ATP + CoA => pmet_RE3335X | peroxisome | - | ACSL4 or ACSL3 or SLC27A2 or ACSL1 or ACSL5 | -
RE3335XNo1: Long-Chain-Fatty-Acid- Coenzyme A Ligase (No1) | 0.0095785 prot_O60488 [extracellular] + pmet_RE3335X [peroxisome] => 5-oxo-12(R)-hydroxy-eicosa-(8E,10E,14Z)-trienoyl-CoA [peroxisome] + AMP [peroxisome] + PPi [peroxisome] | several | - | ACSL4 | -
arm_RE3335X_REV: Long-Chain-Fatty-Acid- Coenzyme A Ligase (reversible) (arm) | 5-oxo-12(R)-hydroxy-eicosa-(8E,10E,14Z)-trienoyl-CoA + AMP + PPi => pmet_RE3335X_REV | peroxisome | - | ACSL4 or ACSL3 or SLC27A2 or ACSL1 or ACSL5 | -
RE3335X_REVNo1: Long-Chain-Fatty-Acid- Coenzyme A Ligase (reversible) (No1) | 0.00023148 prot_O60488 [extracellular] + pmet_RE3335X_REV [peroxisome] => 6,7-dihydro-5-oxo-12-epi-LTB4 [peroxisome] + ATP [peroxisome] + CoA [peroxisome] | several | - | ACSL4 | -
RE3335X_REVNo2: Long-Chain-Fatty-Acid- Coenzyme A Ligase (reversible) (No2) | 0.00023148 prot_O95573 [extracellular] + pmet_RE3335X_REV [peroxisome] => 6,7-dihydro-5-oxo-12-epi-LTB4 [peroxisome] + ATP [peroxisome] + CoA [peroxisome] | several | - | ACSL3 | -
RE3335X_REVNo3: Long-Chain-Fatty-Acid- Coenzyme A Ligase (reversible) (No3) | 0.00023148 prot_O14975 [extracellular] + pmet_RE3335X_REV [peroxisome] => 6,7-dihydro-5-oxo-12-epi-LTB4 [peroxisome] + ATP [peroxisome] + CoA [peroxisome] | several | - | SLC27A2 | -
RE3335X_REVNo4: Long-Chain-Fatty-Acid- Coenzyme A Ligase (reversible) (No4) | 0.00023148 prot_P33121 [extracellular] + pmet_RE3335X_REV [peroxisome] => 6,7-dihydro-5-oxo-12-epi-LTB4 [peroxisome] + ATP [peroxisome] + CoA [peroxisome] | several | - | ACSL1 | -
RE3335X_REVNo5: Long-Chain-Fatty-Acid- Coenzyme A Ligase (reversible) (No5) | 0.00023148 prot_Q9ULC5 [extracellular] + pmet_RE3335X_REV [peroxisome] => 6,7-dihydro-5-oxo-12-epi-LTB4 [peroxisome] + ATP [peroxisome] + CoA [peroxisome] | several | - | ACSL5 | -
RE3335XNo2: Long-Chain-Fatty-Acid- Coenzyme A Ligase (No2) | 0.0095785 prot_O95573 [extracellular] + pmet_RE3335X [peroxisome] => 5-oxo-12(R)-hydroxy-eicosa-(8E,10E,14Z)-trienoyl-CoA [peroxisome] + AMP [peroxisome] + PPi [peroxisome] | several | - | ACSL3 | -
RE3335XNo3: Long-Chain-Fatty-Acid- Coenzyme A Ligase (No3) | 0.0095785 prot_O14975 [extracellular] + pmet_RE3335X [peroxisome] => 5-oxo-12(R)-hydroxy-eicosa-(8E,10E,14Z)-trienoyl-CoA [peroxisome] + AMP [peroxisome] + PPi [peroxisome] | several | - | SLC27A2 | -
RE3335XNo4: Long-Chain-Fatty-Acid- Coenzyme A Ligase (No4) | 0.0095785 prot_P33121 [extracellular] + pmet_RE3335X [peroxisome] => 5-oxo-12(R)-hydroxy-eicosa-(8E,10E,14Z)-trienoyl-CoA [peroxisome] + AMP [peroxisome] + PPi [peroxisome] | several | - | ACSL1 | -
RE3335XNo5: Long-Chain-Fatty-Acid- Coenzyme A Ligase (No5) | 0.0095785 prot_Q9ULC5 [extracellular] + pmet_RE3335X [peroxisome] => 5-oxo-12(R)-hydroxy-eicosa-(8E,10E,14Z)-trienoyl-CoA [peroxisome] + AMP [peroxisome] + PPi [peroxisome] | several | - | ACSL5 | -
arm_RE3446M: Long-Chain-Fatty-Acid- Coenzyme A Ligase (arm) | 10,11-dihydro-12-epi-LTB4 + ATP + CoA => pmet_RE3446M | mitochondria | - | ACSL4 or ACSL3 or ACSL1 or ACSL5 | -
RE3446MNo1: Long-Chain-Fatty-Acid- Coenzyme A Ligase (No1) | 0.0095785 prot_O60488 [extracellular] + pmet_RE3446M [mitochondria] => 10,11-dihydro-LTB4-CoA [mitochondria] + AMP [mitochondria] + PPi [mitochondria] | several | - | ACSL4 | -
arm_RE3446M_REV: Long-Chain-Fatty-Acid- Coenzyme A Ligase (reversible) (arm) | 10,11-dihydro-LTB4-CoA + AMP + PPi => pmet_RE3446M_REV | mitochondria | - | ACSL4 or ACSL3 or ACSL1 or ACSL5 | -
RE3446M_REVNo1: Long-Chain-Fatty-Acid- Coenzyme A Ligase (reversible) (No1) | 0.00023148 prot_O60488 [extracellular] + pmet_RE3446M_REV [mitochondria] => 10,11-dihydro-12-epi-LTB4 [mitochondria] + ATP [mitochondria] + CoA [mitochondria] | several | - | ACSL4 | -
RE3446M_REVNo2: Long-Chain-Fatty-Acid- Coenzyme A Ligase (reversible) (No2) | 0.00023148 prot_O95573 [extracellular] + pmet_RE3446M_REV [mitochondria] => 10,11-dihydro-12-epi-LTB4 [mitochondria] + ATP [mitochondria] + CoA [mitochondria] | several | - | ACSL3 | -
RE3446M_REVNo3: Long-Chain-Fatty-Acid- Coenzyme A Ligase (reversible) (No3) | 0.00023148 prot_P33121 [extracellular] + pmet_RE3446M_REV [mitochondria] => 10,11-dihydro-12-epi-LTB4 [mitochondria] + ATP [mitochondria] + CoA [mitochondria] | several | - | ACSL1 | -
RE3446M_REVNo4: Long-Chain-Fatty-Acid- Coenzyme A Ligase (reversible) (No4) | 0.00023148 prot_Q9ULC5 [extracellular] + pmet_RE3446M_REV [mitochondria] => 10,11-dihydro-12-epi-LTB4 [mitochondria] + ATP [mitochondria] + CoA [mitochondria] | several | - | ACSL5 | -
RE3446MNo2: Long-Chain-Fatty-Acid- Coenzyme A Ligase (No2) | 0.0095785 prot_O95573 [extracellular] + pmet_RE3446M [mitochondria] => 10,11-dihydro-LTB4-CoA [mitochondria] + AMP [mitochondria] + PPi [mitochondria] | several | - | ACSL3 | -
RE3446MNo3: Long-Chain-Fatty-Acid- Coenzyme A Ligase (No3) | 0.0095785 prot_P33121 [extracellular] + pmet_RE3446M [mitochondria] => 10,11-dihydro-LTB4-CoA [mitochondria] + AMP [mitochondria] + PPi [mitochondria] | several | - | ACSL1 | -
RE3446MNo4: Long-Chain-Fatty-Acid- Coenzyme A Ligase (No4) | 0.0095785 prot_Q9ULC5 [extracellular] + pmet_RE3446M [mitochondria] => 10,11-dihydro-LTB4-CoA [mitochondria] + AMP [mitochondria] + PPi [mitochondria] | several | - | ACSL5 | -
arm_RE3446R: Long-Chain-Fatty-Acid- Coenzyme A Ligase (arm) | ATP + CoA + 10,11-dihydro-12-epi-LTB4 => pmet_RE3446R | endoplasmic reticulum | - | ACSL4 or ACSL3 or SLC27A2 or ACSL1 or ACSL5 | -
RE3446RNo1: Long-Chain-Fatty-Acid- Coenzyme A Ligase (No1) | 0.0095785 prot_O60488 [extracellular] + pmet_RE3446R [endoplasmic reticulum] => 10,11-dihydro-LTB4-CoA [endoplasmic reticulum] + AMP [endoplasmic reticulum] + PPi [endoplasmic reticulum] | several | - | ACSL4 | -
arm_RE3446R_REV: Long-Chain-Fatty-Acid- Coenzyme A Ligase (reversible) (arm) | 10,11-dihydro-LTB4-CoA + AMP + PPi => pmet_RE3446R_REV | endoplasmic reticulum | - | ACSL4 or ACSL3 or SLC27A2 or ACSL1 or ACSL5 | -
RE3446R_REVNo1: Long-Chain-Fatty-Acid- Coenzyme A Ligase (reversible) (No1) | 0.00023148 prot_O60488 [extracellular] + pmet_RE3446R_REV [endoplasmic reticulum] => ATP [endoplasmic reticulum] + CoA [endoplasmic reticulum] + 10,11-dihydro-12-epi-LTB4 [endoplasmic reticulum] | several | - | ACSL4 | -
RE3446R_REVNo2: Long-Chain-Fatty-Acid- Coenzyme A Ligase (reversible) (No2) | 0.00023148 prot_O95573 [extracellular] + pmet_RE3446R_REV [endoplasmic reticulum] => ATP [endoplasmic reticulum] + CoA [endoplasmic reticulum] + 10,11-dihydro-12-epi-LTB4 [endoplasmic reticulum] | several | - | ACSL3 | -
RE3446R_REVNo3: Long-Chain-Fatty-Acid- Coenzyme A Ligase (reversible) (No3) | 0.00023148 prot_O14975 [extracellular] + pmet_RE3446R_REV [endoplasmic reticulum] => ATP [endoplasmic reticulum] + CoA [endoplasmic reticulum] + 10,11-dihydro-12-epi-LTB4 [endoplasmic reticulum] | several | - | SLC27A2 | -
RE3446R_REVNo4: Long-Chain-Fatty-Acid- Coenzyme A Ligase (reversible) (No4) | 0.00023148 prot_P33121 [extracellular] + pmet_RE3446R_REV [endoplasmic reticulum] => ATP [endoplasmic reticulum] + CoA [endoplasmic reticulum] + 10,11-dihydro-12-epi-LTB4 [endoplasmic reticulum] | several | - | ACSL1 | -
RE3446R_REVNo5: Long-Chain-Fatty-Acid- Coenzyme A Ligase (reversible) (No5) | 0.00023148 prot_Q9ULC5 [extracellular] + pmet_RE3446R_REV [endoplasmic reticulum] => ATP [endoplasmic reticulum] + CoA [endoplasmic reticulum] + 10,11-dihydro-12-epi-LTB4 [endoplasmic reticulum] | several | - | ACSL5 | -
RE3446RNo2: Long-Chain-Fatty-Acid- Coenzyme A Ligase (No2) | 0.0095785 prot_O95573 [extracellular] + pmet_RE3446R [endoplasmic reticulum] => 10,11-dihydro-LTB4-CoA [endoplasmic reticulum] + AMP [endoplasmic reticulum] + PPi [endoplasmic reticulum] | several | - | ACSL3 | -
RE3446RNo3: Long-Chain-Fatty-Acid- Coenzyme A Ligase (No3) | 0.0095785 prot_O14975 [extracellular] + pmet_RE3446R [endoplasmic reticulum] => 10,11-dihydro-LTB4-CoA [endoplasmic reticulum] + AMP [endoplasmic reticulum] + PPi [endoplasmic reticulum] | several | - | SLC27A2 | -
RE3446RNo4: Long-Chain-Fatty-Acid- Coenzyme A Ligase (No4) | 0.0095785 prot_P33121 [extracellular] + pmet_RE3446R [endoplasmic reticulum] => 10,11-dihydro-LTB4-CoA [endoplasmic reticulum] + AMP [endoplasmic reticulum] + PPi [endoplasmic reticulum] | several | - | ACSL1 | -
RE3446RNo5: Long-Chain-Fatty-Acid- Coenzyme A Ligase (No5) | 0.0095785 prot_Q9ULC5 [extracellular] + pmet_RE3446R [endoplasmic reticulum] => 10,11-dihydro-LTB4-CoA [endoplasmic reticulum] + AMP [endoplasmic reticulum] + PPi [endoplasmic reticulum] | several | - | ACSL5 | -
arm_RE3446X: Long-Chain-Fatty-Acid- Coenzyme A Ligase (arm) | 10,11-dihydro-12-epi-LTB4 + ATP + CoA => pmet_RE3446X | peroxisome | - | ACSL4 or ACSL3 or SLC27A2 or ACSL1 or ACSL5 | -
RE3446XNo1: Long-Chain-Fatty-Acid- Coenzyme A Ligase (No1) | 0.0095785 prot_O60488 [extracellular] + pmet_RE3446X [peroxisome] => 10,11-dihydro-LTB4-CoA [peroxisome] + AMP [peroxisome] + PPi [peroxisome] | several | - | ACSL4 | -
arm_RE3446X_REV: Long-Chain-Fatty-Acid- Coenzyme A Ligase (reversible) (arm) | 10,11-dihydro-LTB4-CoA + AMP + PPi => pmet_RE3446X_REV | peroxisome | - | ACSL4 or ACSL3 or SLC27A2 or ACSL1 or ACSL5 | -
RE3446X_REVNo1: Long-Chain-Fatty-Acid- Coenzyme A Ligase (reversible) (No1) | 0.00023148 prot_O60488 [extracellular] + pmet_RE3446X_REV [peroxisome] => 10,11-dihydro-12-epi-LTB4 [peroxisome] + ATP [peroxisome] + CoA [peroxisome] | several | - | ACSL4 | -
RE3446X_REVNo2: Long-Chain-Fatty-Acid- Coenzyme A Ligase (reversible) (No2) | 0.00023148 prot_O95573 [extracellular] + pmet_RE3446X_REV [peroxisome] => 10,11-dihydro-12-epi-LTB4 [peroxisome] + ATP [peroxisome] + CoA [peroxisome] | several | - | ACSL3 | -
RE3446X_REVNo3: Long-Chain-Fatty-Acid- Coenzyme A Ligase (reversible) (No3) | 0.00023148 prot_O14975 [extracellular] + pmet_RE3446X_REV [peroxisome] => 10,11-dihydro-12-epi-LTB4 [peroxisome] + ATP [peroxisome] + CoA [peroxisome] | several | - | SLC27A2 | -
RE3446X_REVNo4: Long-Chain-Fatty-Acid- Coenzyme A Ligase (reversible) (No4) | 0.00023148 prot_P33121 [extracellular] + pmet_RE3446X_REV [peroxisome] => 10,11-dihydro-12-epi-LTB4 [peroxisome] + ATP [peroxisome] + CoA [peroxisome] | several | - | ACSL1 | -
RE3446X_REVNo5: Long-Chain-Fatty-Acid- Coenzyme A Ligase (reversible) (No5) | 0.00023148 prot_Q9ULC5 [extracellular] + pmet_RE3446X_REV [peroxisome] => 10,11-dihydro-12-epi-LTB4 [peroxisome] + ATP [peroxisome] + CoA [peroxisome] | several | - | ACSL5 | -
RE3446XNo2: Long-Chain-Fatty-Acid- Coenzyme A Ligase (No2) | 0.0095785 prot_O95573 [extracellular] + pmet_RE3446X [peroxisome] => 10,11-dihydro-LTB4-CoA [peroxisome] + AMP [peroxisome] + PPi [peroxisome] | several | - | ACSL3 | -
RE3446XNo3: Long-Chain-Fatty-Acid- Coenzyme A Ligase (No3) | 0.0095785 prot_O14975 [extracellular] + pmet_RE3446X [peroxisome] => 10,11-dihydro-LTB4-CoA [peroxisome] + AMP [peroxisome] + PPi [peroxisome] | several | - | SLC27A2 | -
RE3446XNo4: Long-Chain-Fatty-Acid- Coenzyme A Ligase (No4) | 0.0095785 prot_P33121 [extracellular] + pmet_RE3446X [peroxisome] => 10,11-dihydro-LTB4-CoA [peroxisome] + AMP [peroxisome] + PPi [peroxisome] | several | - | ACSL1 | -
RE3446XNo5: Long-Chain-Fatty-Acid- Coenzyme A Ligase (No5) | 0.0095785 prot_Q9ULC5 [extracellular] + pmet_RE3446X [peroxisome] => 10,11-dihydro-LTB4-CoA [peroxisome] + AMP [peroxisome] + PPi [peroxisome] | several | - | ACSL5 | -

Genes: DHRS4, CBR1, CBR3, GGT1, GGT7, PTGS1, PTGES3, PTGES2, PTGES, ACSL4, ACSL3, ACSL1, ACSL5, SLC27A2, ACAA1, ACOX3, ACOX1, ACOX2